One subsystem of phaeogem Thalassiosira pseudonana, a genome-scale metabolic model of Thalassiosira pseudonana: 6 reactions and 19 genes.

1. L-3-Amino-isobutanoate:2-oxoglutarate aminotransferase
   2-oxoglutarate + (S)-3-amino-2-methylpropanoate <=> L-glutamate + (S)-methylmalonate-semialdehyde  (cytosol)
   Genes: THAPSDRAFT_2775

2. RXN-11213
   NAD+ + H2O + (S)-methylmalonate-semialdehyde + CoA => propanoyl-CoA + hydrogencarbonate + NADH + H+  (cytosol)
   Genes: (THAPSDRAFT_10541) or (THAPSDRAFT_25495) or (THAPSDRAFT_39062)

3. branched-chain amino acid aminotransferase
   L-valine + 2-oxoglutarate <=> L-glutamate + 3-methyl-2-oxobutanoate  (cytosol)
   Genes: (THAPSDRAFT_33194) or (THAPSDRAFT_35186) or (THAPSDRAFT_21813) or (THAPS_35740)

4. 3-hydroxy-2-methylpropanoyl-CoA hydrolase
   (S)-3-hydroxy-isobutanoyl-CoA + H2O => CoA + (S)-3-hydroxy-isobutanoate + H+  (cytosol)
   Genes: (THAPSDRAFT_34511) or (THAPSDRAFT_7643) or (THAPSDRAFT_268338) or (THAPSDRAFT_17312) or (THAPSDRAFT_26365) or (THAPSDRAFT_261905)

5. 3-HYDROXYISOBUTYRATE-DEHYDROGENASE-RXN
   (S)-3-hydroxy-isobutanoate + NAD+ => H+ + NADH + (S)-methylmalonate-semialdehyde  (cytosol)
   Genes: (THAPSDRAFT_2669) or (THAPSDRAFT_413) or (THAPSDRAFT_6612) or (THAPS_17039)

6. isobutyryl-CoA dehydrogenase
   isobutanoyl-CoA + an oxidized electron-transfer flavoprotein + H+ => methylacrylyl-CoA + a reduced electron-transfer flavoprotein  (cytosol)
   Genes: THAPSDRAFT_269127

Genes: THAPSDRAFT_2775, THAPSDRAFT_2669, THAPSDRAFT_413, THAPSDRAFT_6612, THAPS_17039, THAPSDRAFT_34511, THAPSDRAFT_7643, THAPSDRAFT_268338, THAPSDRAFT_17312, THAPSDRAFT_26365, THAPSDRAFT_261905, THAPSDRAFT_33194, THAPSDRAFT_35186, THAPSDRAFT_21813, THAPS_35740, THAPSDRAFT_269127, THAPSDRAFT_10541, THAPSDRAFT_25495, THAPSDRAFT_39062

Subsystem: L-valine degradation I